One subsystem of Bacteroides_34 (cgj-tang/MAMBO_MCMC_run), a genome-scale metabolic model of an organism or community that the file does not name: 13 reactions and 25 genes.
The model file names no subsystems; reactions are grouped by the subsystem or pathway that their identifiers have in BiGG, VMH, KEGG or MetaCyc, so a group may be only a fragment of its pathway.

1. Phosphoenolpyruvate:UDP-N-acetyl-D-glucosamine, EC 2.5.1.7
   UDP-N-acetylglucosamine + Phosphoenolpyruvate <-> Phosphate + H+ + UDP-N-acetylglucosamine enolpyruvate  (cytosol_0)
   Genes: kb|g.2291.peg.3793

2. UDP-N-acetylmuramate:NADP+ oxidoreductase, EC 1.1.1.158, 1.3.1.98
   NADP + UDP-MurNAc <-> NADPH + H+ + UDP-N-acetylglucosamine enolpyruvate  (cytosol_0)
   Genes: kb|g.2291.peg.3717

3. UDP-N-acetyl-D-glucosamine 4-epimerase, EC 5.1.3.2, 5.1.3.7
   UDP-N-acetylglucosamine <-> UDP-N-acetyl-D-galactosamine  (cytosol_0)
   Genes: kb|g.2291.peg.893

4. D-Glucosamine 1-phosphate 1,6-phosphomutase, EC 5.4.2.10
   D-Glucosamine1-phosphate <-> D-Glucosamine phosphate  (cytosol_0)
   Genes: kb|g.2291.peg.792

5. D-Glucosamine-6-phosphate ketol-isomerase(deaminating), EC 3.5.99.6
   H2O + D-Glucosamine phosphate -> NH3 + D-fructose-6-phosphate  (cytosol_0)
   Genes: (kb|g.2291.peg.72) or (kb|g.2291.peg.413)

6. N-Acetyl-D-glucosamine-6-phosphate amidohydrolase, EC 3.5.1.25
   H2O + N-Acetyl-D-glucosamine 6-phosphate <-> Acetate + D-Glucosamine phosphate  (cytosol_0)
   Genes: (kb|g.2291.peg.853) or (kb|g.2291.peg.27)

7. UDP-N-acetyl-D-glucosamine 2-epimerase, EC 3.2.1.183, 5.1.3.14
   H2O + UDP-N-acetylglucosamine <-> UDP + N-Acetyl-D-mannosamine  (cytosol_0)
   Genes: (kb|g.2291.peg.4441) or (kb|g.2291.peg.834) or (kb|g.2291.peg.1332)

8. N-Acetylneuraminate pyruvate-lyase (pyruvate-phosphorylating), EC 2.5.1.56, 4.1.3.19
   H2O + Phosphoenolpyruvate + N-Acetyl-D-mannosamine -> Phosphate + H+ + Neu5Ac  (cytosol_0)
   Genes: kb|g.2291.peg.289

9. N-Acetylneuraminate pyruvate-lyase, EC 2.7.1.59, 4.1.3.3, 4.2.1.66
   Neu5Ac <-> Pyruvate + N-Acetyl-D-mannosamine  (cytosol_0)
   Genes: kb|g.2291.peg.758

10. N-Acyl-D-glucosamine 2-epimerase, EC 2.7.1.59, 5.1.3.8
   N-Acetyl-D-glucosamine <-> N-Acetyl-D-mannosamine  (cytosol_0)
   Genes: kb|g.2291.peg.396

11. Hexosaminidase, EC 3.2.1.52
   H2O + Chitobiose -> 2 N-Acetyl-D-glucosamine  (cytosol_0)
   Genes: (kb|g.2291.peg.77) or (kb|g.2291.peg.1590) or (kb|g.2291.peg.2696) or (kb|g.2291.peg.135) or (kb|g.2291.peg.492) or (kb|g.2291.peg.2526) or (kb|g.2291.peg.848) or (kb|g.2291.peg.3738) or (kb|g.2291.peg.2408) or (kb|g.2291.peg.471) or (kb|g.2291.peg.3955)

12. UDP-N-acetyl-D-glucosamine 2-epimerase, EC 5.1.3.14
   UDP-N-acetylglucosamine <-> UDP-N-acetyl-D-mannosamine  (cytosol_0)
   Genes: (kb|g.2291.peg.4441) or (kb|g.2291.peg.834) or (kb|g.2291.peg.1332)

13. ATP:N-acetyl-D-glucosamine 6-phosphotransferase, EC 2.7.1.59
   ADP + N-Acetyl-D-glucosamine 6-phosphate -> ATP + N-Acetyl-D-glucosamine  (cytosol_0)
   Genes: unknown gene

Genes: kb|g.2291.peg.3793, kb|g.2291.peg.289, kb|g.2291.peg.893, kb|g.2291.peg.758, kb|g.2291.peg.792, kb|g.2291.peg.72, kb|g.2291.peg.413, kb|g.2291.peg.4441, kb|g.2291.peg.834, kb|g.2291.peg.1332, kb|g.2291.peg.77, kb|g.2291.peg.1590, kb|g.2291.peg.2696, kb|g.2291.peg.135, kb|g.2291.peg.492, kb|g.2291.peg.2526, kb|g.2291.peg.848, kb|g.2291.peg.3738, kb|g.2291.peg.2408, kb|g.2291.peg.471, kb|g.2291.peg.3955, kb|g.2291.peg.853, kb|g.2291.peg.27, kb|g.2291.peg.396, kb|g.2291.peg.3717

Subsystem: Amino sugar and nucleotide sugar metabolism